# Protein export - Salinarchaeum sp. IM2453
KEGG pathway saim03060
Organism: Salinarchaeum sp. IM2453 (Prokaryotes > Archaea > Methanobacteriota > Salinarchaeum)
Genes are placed on KEGG's reference pathway by orthology. The organism may not use every step.
Class: Genetic Information Processing > Folding, sorting and degradation

[Genes]
  secY (K0C01_06720): preprotein translocase subunit SecY [K03076]
  K0C01_01615: preprotein translocase subunit SecD [K03072]
  K0C01_01620: protein translocase subunit SecF [K03074]
  K0C01_04580: signal recognition particle protein Srp54 [K03106; EC 3.6.5.4]
  ffs (K0C01_00630): signal recognition particle sRNA [K01983]
  ftsY (K0C01_04585): signal recognition particle-docking protein FtsY [K03110]
  K0C01_06985: protein translocase SEC61 complex subunit gamma [K07342]
  K0C01_11155: signal recognition particle protein Srp19 [K03105]
  K0C01_00915: arsenical pump-driving ATPase GET3 [K01551; EC 7.3.2.7, 7.3.-.-]
  K0C01_07560: TRC40/GET3/ArsA family transport-energizing ATPase [K01551; EC 7.3.2.7, 7.3.-.-]
  K0C01_11745: ArsA family ATPase [K01551; EC 7.3.2.7, 7.3.-.-]
  K0C01_09000: twin-arginine translocase TatA/TatE family subunit [K03116]
  K0C01_03870: twin-arginine translocase subunit TatC [K03118]
  K0C01_03875: twin-arginine translocase subunit TatC [K03118]
  K0C01_04860: S26 family signal peptidase [K13280; EC 3.4.21.89]
  K0C01_12005: S26 family signal peptidase [K13280; EC 3.4.21.89]
  K0C01_12180: signal peptidase I [K13280; EC 3.4.21.89]
